Biosynthesis of unsaturated fatty acids - Actinoplanes sp. NBRC 14428
KEGG pathway actr01040
Organism: Actinoplanes sp. NBRC 14428 (Prokaryotes > Bacteria > Actinomycetota > Actinoplanes)
Derived from the reference map by orthology, which does not show that the pathway is active here.
Class: Metabolism > Lipid metabolism

[Reactions]
  Links Stearoyl-CoA and Oleoyl-CoA. Stearoyl-CoA + NADPH + H+ + Oxygen <=> Oleoyl-CoA + NADP+ + 2 H2O (R12048, EC 1.14.19.-). Catalysed by NADPH-dependent stearoyl-CoA 9-desaturase: Asp14428_77100; stearoyl-CoA 9-desaturase NADPH oxidoreductase: Asp14428_77110.
